AGORA2 Helicobacter pylori Hp P 62: Vitamin A metabolism
Organism: Helicobacter pylori Hp P 62
4 reactions and 5 genes.
Reactions are grouped by the subsystem they have in other AGORA2 strains.

1. Retinol Dehydrogenase (All-Trans), EC 1.1.1.1, 1.1.1.105
   NAD+ + All-trans-Retinol <=> H+ + NADH + All-trans-Retinal  (cytoplasm)
   Genes: AYS71_RS02380 or AYS71_RS06840
   Rhea 21287; KEGG R02124; MetaNetX MNXR103439

2. Retinol Isomerase (11-Cis), EC 5.2.1.7
   All-trans-Retinol <=> 11-cis-retinol  (cytoplasm)
   Genes: WP_000160989.1
   MetaNetX MNXR104002

3. Long-Chain-Alcohol O-Fatty-Acyltransferase, EC 2.3.1.75, 2.3.1.76, 2.3.1.135
   Palmitoyl-CoA (n-C16:0CoA) + 11-cis-retinol <=> 11-Cis-Retinyl-Palmitate + CoA  (cytoplasm)
   Genes: WP_001191472.1 or AYS71_RS04880
   KEGG R08381

4. Acyl-CoA:retinol O-acyltransferase
   Acyl coenzyme A + All-trans-Retinol <=> Retinyl Ester + CoA + H+  (cytoplasm)
   Genes: WP_001191472.1 or AYS71_RS04880